Path2Models BMID000000141446: Biosynthesis of type II polyketide products
Organism: Yersinia pseudotuberculosis serotype O:1b (strain IP 31758)
1 reaction and 2 genes.
The model assigns no subsystems; reactions are grouped by the KEGG pathway of their KEGG reaction, so a group may be only a fragment of its pathway. Arrows are two-way because the pipeline did not curate directions.

1. FMNH2:NAD+ oxidoreductase, EC 1.5.1.-, 1.5.1.29, 1.5.1.39, 1.5.1.41, 1.5.1.42
   2 H(+) + NADH(2-) + flavin mononucleotide <-> FMNH2 + NAD(+)  (intracellular)
   Genes: YpsIP31758_0281 or YpsIP31758_0352